Pyrimidine metabolism in an organism or community that the file does not name
Subsystem of P3_A9 (Mvgnu/glyclact), a genome-scale metabolic model of an organism or community that the file does not name. It holds 9 reactions and 6 genes.
The model file names no subsystems; reactions are grouped by the subsystem or pathway that their identifiers have in BiGG, VMH, KEGG or MetaCyc, so a group may be only a fragment of its pathway.

reaction | equation | compartment | EC | gene rule | PMID
DCMPDA: DCMP deaminase | DCMP + H2O + H+ => DUMP + Ammonium | cytosol | 3.5.4.12 | IEIDKBMP_05428 | -
DCTPD2: DCTP deaminase | CTP + H2O + H+ => Ammonium + UTP | cytosol | 3.5.4.13 | - | -
RNTR4_2 | Reduced FMN + UTP => DUTP + FMN C17H19N4O9P + H2O | cytosol | - | IEIDKBMP_04555 | -
DHPD: Dihydropyrimidinase | 5,6-dihydrouracil + H2O => N-Carbamoyl-beta-alanine + H+ | cytosol | 3.5.2.2 | IEIDKBMP_04643 | -
PYNP1: Pyrimidine-nucleoside phosphorylase (cytosine) | Cytosine + Alpha-D-Ribose 1-phosphate <=> Cytidine + Phosphate | cytosol | 2.4.2.2 | IEIDKBMP_01205 | -
ITCY: ITP:cytidine 5'-phosphotransferase | Cytidine + ITP => CMP + H+ + IDP | cytosol | 2.7.1.48 | IEIDKBMP_05612 | -
PYK5: Pyruvate kinase(5) | H+ + IDP + Phosphoenolpyruvate => ITP + Pyruvate | cytosol | 2.7.1.40 | IEIDKBMP_02288 | -
URIK3: Uridine kinase (ITP:Uridine) | ITP + Uridine => H+ + IDP + UMP | cytosol | 2.7.1.48 | IEIDKBMP_05612 | -
RNTR3_2 | CTP + Reduced FMN => DCTP + FMN C17H19N4O9P + H2O | cytosol | - | IEIDKBMP_04555 | -

Genes: IEIDKBMP_05428, IEIDKBMP_04643, IEIDKBMP_05612, IEIDKBMP_02288, IEIDKBMP_01205, IEIDKBMP_04555